One subsystem of SRR9275364.asm1 (Gibbons-Lab/2021_microbiome_course_data), a genome-scale metabolic model of an organism or community that the file does not name: 14 reactions and 14 genes.
The model file names no subsystems; reactions are grouped by the subsystem or pathway that their identifiers have in BiGG, VMH, KEGG or MetaCyc, so a group may be only a fragment of its pathway.

1. Sedoheptulose 1,7-bisphosphate D-glyceraldehyde-3-phosphate-lyase, EC 4.1.2.13
   Sedoheptulose 1,7-bisphosphate <-> Dihydroxyacetone phosphate + D-Erythrose 4-phosphate  (cytosol)
   Genes: k141_0_73

2. Transaldolase, EC 2.2.1.2
   Glyceraldehyde 3-phosphate + Sedoheptulose 7-phosphate <-> D-Erythrose 4-phosphate + D-Fructose 6-phosphate  (cytosol)
   Genes: k141_37_26

3. Transketolase, EC 2.2.1.1
   D-Erythrose 4-phosphate + D-Xylulose 5-phosphate <-> D-Fructose 6-phosphate + Glyceraldehyde 3-phosphate  (cytosol)
   Genes: k141_37_25

4. Transketolase, EC 2.2.1.1
   Alpha-D-Ribose 5-phosphate + D-Xylulose 5-phosphate <-> Glyceraldehyde 3-phosphate + Sedoheptulose 7-phosphate  (cytosol)
   Genes: k141_37_25

5. Glucose 6-phosphate dehydrogenase, EC 1.1.1.363, 1.1.1.49
   D-Glucose 6-phosphate + NADP+ <-> 6-phospho-D-glucono-1,5-lactone + H+ + NADPH  (cytosol)
   Genes: k141_53_15

6. 6-phosphogluconolactonase, EC 3.1.1.31
   6-phospho-D-glucono-1,5-lactone + H2O -> 6-Phospho-D-gluconate + H+  (cytosol)
   Genes: k141_53_13

7. 6-phosphogluconate dehydratase, EC 4.2.1.12
   6-Phospho-D-gluconate -> 2-Dehydro-3-deoxy-D-gluconate 6-phosphate + H2O  (cytosol)
   Genes: k141_13_28 or k141_47_86

8. 2-dehydro-3-deoxy-phosphogluconate aldolase, EC 4.1.2.14, 4.1.2.55
   2-Dehydro-3-deoxy-D-gluconate 6-phosphate -> Glyceraldehyde 3-phosphate + Pyruvate  (cytosol)

9. Phosphogluconate dehydrogenase, EC 1.1.1.351, 1.1.1.44
   6-Phospho-D-gluconate + NADP+ -> CO2 + NADPH + D-Ribulose 5-phosphate  (cytosol)
   Genes: k141_35_60 or k141_53_12

10. Ribulose 5-phosphate 3-epimerase, EC 5.1.3.1
   D-Ribulose 5-phosphate <-> D-Xylulose 5-phosphate  (cytosol)
   Genes: k141_13_39 or k141_53_182

11. Phosphoketolase (xylulose-5-phosphate utilizing)
   Phosphate + D-Xylulose 5-phosphate -> Acetyl phosphate + Glyceraldehyde 3-phosphate + H2O  (cytosol)
   Genes: k141_53_73

12. Ribose-5-phosphate isomerase, EC 5.3.1.6
   Alpha-D-Ribose 5-phosphate <-> D-Ribulose 5-phosphate  (cytosol)
   Genes: k141_57_105

13. Glucose 6 phosphate isomerase, EC 5.1.3.15, 5.3.1.9
   D-Glucose 6-phosphate <-> Beta D glucose 6 phosphate  (cytosol)
   Genes: k141_35_25

14. Beta-D-Glucose-6-phosphate NADP+ 1-oxoreductase, EC 1.1.1.363, 1.1.1.49
   Beta D glucose 6 phosphate + NADP+ -> 6-phospho-D-glucono-1,5-lactone + H+ + NADPH  (cytosol)
   Genes: k141_53_15

Subsystem: Pentose phosphate pathway